One subsystem of SRR9274744.asm1 (Gibbons-Lab/2021_microbiome_course_data), a genome-scale metabolic model of an organism or community that the file does not name: 7 reactions and 8 genes.
The model file names no subsystems; reactions are grouped by the subsystem or pathway that their identifiers have in BiGG, VMH, KEGG or MetaCyc, so a group may be only a fragment of its pathway.

reaction | equation | compartment | EC | gene rule | PMID
1,3-propanediol dehydrogenase | 3-Hydroxypropanal + H+ + NADH <-> 1,3-Propanediol + NAD+ | cytosol | 1.1.1.202 | k141_148_25 | -
Isobutyryl-CoA mutase | Butanoyl-CoA <-> Isobutyryl-CoA | cytosol | 5.4.99.13 | k141_53_20 | -
Inositol 2-dehydrogenase | Myo-Inositol + NAD+ -> 2-Inosose + H+ + NADH | cytosol | 1.1.1.18 | - | -
3-oxoacid CoA-transferase (Succinyl-CoA: acetoacetate) | Acetoacetate + Succinyl-CoA <-> Acetoacetyl-CoA + Succinate | cytosol | 2.8.3.5 | k141_147_61 | -
Fumarate reductase / succinate dehydrogenase (irreversible) (periplasmic, membrane potential dissipating) | 2 H+ [periplasm] + Menaquinone 8 [cytosol] + Succinate [cytosol] -> Fumarate [cytosol] + 2 H+ [cytosol] + Menaquinol 8 [cytosol] | several | - | k141_147_15 or (k141_147_133 and k141_147_134 and k141_147_135) | -
Pyruvate,phosphate dikinase. | ATP + Phosphate + Pyruvate -> AMP + H+ + Phosphoenolpyruvate + Diphosphate | cytosol | 2.7.9.1 | k141_61_52 | -
Vinylacetyl-CoA Delta-isomerase | Vinylacetyl-CoA <-> Crotonoyl-CoA | cytosol | 5.3.3.3 | - | -

Genes: k141_148_25, k141_147_15, k141_147_133, k141_147_134, k141_147_135, k141_53_20, k141_147_61, k141_61_52

Subsystem: Central Metabolism